Glycine, serine and threonine metabolism in Thiomonas intermedia (strain K12)
Subsystem of Path2Models BMID000000141524, a genome-scale metabolic model of Thiomonas intermedia (strain K12). It holds 35 reactions and 59 genes.
The model assigns no subsystems; reactions are grouped by the KEGG pathway of their KEGG reaction, so a group may be only a fragment of its pathway. Arrows are two-way because the pipeline did not curate directions.

reaction | equation | compartment | EC | gene rule | PMID
ATP:L-aspartate 4-phosphotransferase | ATP + L-aspartate(1-) <=> 4-phosphonato-L-aspartic acid(2-) + ADP | intracellular | 2.7.2.4 | Tint_0427 or MetaCyc_GH6C_431_MONOMER | -
L-Aspartate-4-semialdehyde:NADP+ oxidoreductase (phosphorylating) | H(+) + 4-phosphonato-L-aspartic acid(2-) + NADPH <=> L-aspartate 4-semialdehyde + NADP(+) + phosphate | intracellular | 1.2.1.11 | Tint_2328 or MetaCyc_GH6C_2363_MONOMER | -
L-Homoserine:NAD+ oxidoreductase | H(+) + NADH(2-) + L-aspartate 4-semialdehyde <=> L-homoserine zwitterion + NAD(+) | intracellular | 1.1.1.3 | Tint_2112 | -
ATP:L-homoserine O-phosphotransferase | H(+) + O-phosphonato-L-homoserine(2-) + ADP <=> ATP + L-homoserine zwitterion | intracellular | 2.7.1.39 | Tint_1246 or MetaCyc_GH6C_1260_MONOMER | -
L-homoserine:NADP+ oxidoreductase | H(+) + L-aspartate 4-semialdehyde + NADPH <=> L-homoserine zwitterion + NADP(+) | intracellular | 1.1.1.3 | Tint_2112 or MetaCyc_GH6C_2143_MONOMER | -
D-Glycerate:NADP+ 2-oxidoreductase | H(+) + 3-hydroxypyruvate + NADPH <=> D-glycerate + NADP(+) | intracellular | 1.1.1.79, 1.1.1.81, 1.1.1.92 | Tint_2718 or Tint_2855 or MetaCyc_GH6C_2896_MONOMER | -
D-Glycerate:NAD+ 2-oxidoreductase | H(+) + NADH(2-) + 3-hydroxypyruvate <=> D-glycerate + NAD(+) | intracellular | 1.1.1.26, 1.1.1.29, 1.1.1.79, 1.1.1.81 | Tint_2718 or Tint_2855 | -
ATP:(R)-glycerate 2-phosphotransferase | H(+) + 2-phospho-D-glycerate + ADP <=> D-glycerate + ATP | intracellular | 2.7.1.165, 2.7.1.31 | MetaCyc_GH6C_2896_MONOMER | -
ATP:(R)-glycerate 3-phosphotransferase | H(+) + 3-phospho-D-glycerate + ADP <=> D-glycerate + ATP | intracellular | 2.7.1.31 | MetaCyc_GH6C_2896_MONOMER | -
3-Phospho-D-glycerate:NAD+ 2-oxidoreductase | H(+) + NADH(2-) + 3-phospho-hydroxypyruvate <=> 3-phospho-D-glycerate + NAD(+) | intracellular | 1.1.1.95 | Tint_3193 or MetaCyc_GH6C_490_MONOMER | -
2-Phospho-D-glycerate 2,3-phosphomutase | 3-phospho-D-glycerate <=> 2-phospho-D-glycerate | intracellular | 5.4.2.1, 5.4.2.4 | Tint_0224 or Tint_0616 or Tint_0736 or Tint_1713 or MetaCyc_GH6C_224_MONOMER or MetaCyc_GH6C_623_MONOMER or MetaCyc_GH6C_744_MONOMER or MetaCyc_GH6C_1737_MONOMER | -
dihydrolipoylprotein:NAD+ oxidoreductase | H(+) + NADH(2-) + lipoylprotein <=> dihydrolipoylprotein + NAD(+) | intracellular | 1.8.1.4 | Tint_0057 or Tint_1346 or Tint_1808 or Tint_2305 | -
S-aminomethyldihydrolipoylprotein:(6S)-tetrahydrofolate aminomethyltransferase (ammonia-forming) | NH4(+) + dihydrolipoylprotein + (6R)-5,10-methylenetetrahydrofolate <=> (6S)-5,6,7,8-tetrahydrofolate + S(8)-aminomethyldihydrolipoylprotein | intracellular | 2.1.2.10 | Tint_2573 or Tint_0723 | -
glycine:lipoylprotein oxidoreductase (decarboxylating and acceptor-aminomethylating) | CO(2) + S(8)-aminomethyldihydrolipoylprotein <=> glycine + lipoylprotein | intracellular | 1.4.4.2 | Tint_2571 | -
L-Allothreonine acetaldehyde-lyase | glycine + acetaldehyde <=> L-allothreonine zwitterion | intracellular | 4.1.2.48, 4.1.2.49, 4.1.2.5 | Tint_2570 | -
5,10-Methylenetetrahydrofolate:glycine hydroxymethyltransferase | (6R)-5,10-methylenetetrahydrofolate + H2O + glycine <=> L-serine + (6S)-5,6,7,8-tetrahydrofolate | intracellular | 2.1.2.1 | Tint_0723 or Tint_2573 or MetaCyc_GH6C_730_MONOMER | -
O-phospho-L-serine phosphohydrolase | H2O + O-phospho-L-serine <=> L-serine + phosphate | intracellular | 3.1.3.2, 3.1.3.26, 3.1.3.3, 3.1.3.8 | Tint_1691 or MetaCyc_GH6C_1715_MONOMER | -
L-serine ammonia-lyase | NH4(+) + pyruvate <=> L-serine | intracellular | 4.2.1.13, 4.3.1.15, 4.3.1.17, 4.3.1.19 | Tint_2569 or Tint_1987 or Tint_2844 or MetaCyc_GH6C_2608_MONOMER | -
CDP-diacylglycerol:L-serine 3-phosphatidyltransferase | H(+) + CMP + 3-sn-phosphatidyl-L-serine <=> a CDP-diacylglycerol + L-serine | intracellular | 2.7.8.8 | Tint_2150 or MetaCyc_GH6C_2183_MONOMER | -
L-serine hydro-lyase [adding 1-C-(indol-3-yl)glycerol 3-phosphate; L-tryptophan and glyceraldehyde-3-phosphate-forming] | H2O + D-glyceraldehyde 3-phosphate + L-tryptophan zwitterion <=> L-serine + (1S,2R)-1-C-(indol-3-yl)glycerol 3-phosphate(2-) | intracellular | 4.2.1.20 | Tint_1388 or Tint_2323 or Tint_2324 or MetaCyc_GH6C_1405_MONOMER or MetaCyc_GH6C_2359_MONOMER or MetaCyc_GH6C_2358_MONOMER | -
L-Serine:glyoxylate aminotransferase | L-serine + glyoxylate <=> glycine + 3-hydroxypyruvate | intracellular | 2.6.1.45 | Tint_0723 | -
L-threonine acetaldehyde-lyase (glycine-forming) | glycine + acetaldehyde <=> L-threonine zwitterion | intracellular | 4.1.2.48, 4.1.2.5 | Tint_2570 or MetaCyc_GH6C_2609_MONOMER | -
L-threonine ammonia-lyase (2-oxobutanoate-forming) | NH4(+) + 2-oxobutanoate <=> L-threonine zwitterion | intracellular | 4.3.1.19 | Tint_1987 or Tint_2844 or MetaCyc_GH6C_2885_MONOMER | -
O-phospho-L-homoserine phosphate-lyase (adding water;L-threonine-forming) | O-phosphonato-L-homoserine(2-) + H2O <=> L-threonine zwitterion + phosphate | intracellular | 4.2.3.1, 4.2.99.2 | Tint_2111 or MetaCyc_GH6C_2142_MONOMER | -
L-threonine:NAD+ oxidoreductase | 2 H(+) + NADH(2-) + L-2-amino-3-oxobutanoate <=> L-threonine zwitterion + NAD(+) | intracellular | 1.1.1.103 | MetaCyc_GH6C_1621_MONOMER | -
R08557 | H(+) + NADH(2-) + betaine aldehyde <=> NAD(+) + choline | intracellular | 1.1.1.-, 1.1.1.1, 1.1.99.1 | Tint_0731 | -
choline:acceptor 1-oxidoreductase | choline + an oxidized electron acceptor <=> AH2 + betaine aldehyde | intracellular | 1.1.99.1 | Tint_0731 or MetaCyc_GH6C_739_MONOMER | -
R08558 | H(+) + betaine aldehyde + NADPH <=> NADP(+) + choline | intracellular | 1.1.1.-, 1.1.1.1 | Tint_0731 | -
p-cumic alcohol:NAD+ oxidoreductase | H2O + betaine aldehyde + NAD(+) <=> 2 H(+) + NADH(2-) + betaine | intracellular | 1.2.1.3, 1.2.1.8 | MetaCyc_GH6C_186_MONOMER | -
Trimethylaminoacetate:L-homosysteine S-methyltransferase | homocysteine zwitterion + betaine <=> N,N-dimethylglycine zwitterion + L-methionine zwitterion | intracellular | 2.1.1.5 | Tint_2807 or Tint_2943 or Tint_3145 | -
glycine:oxygen oxidoreductase (deaminating) | H2O + glycine + dioxygen <=> NH4(+) + hydrogen peroxide + glyoxylate | intracellular | 1.4.3.19, 1.4.3.3 | MetaCyc_GH6C_1275_MONOMER | -
L-cystathionine cysteine-lyase (deaminating; 2-oxobutanoate-forming) | H2O + L-cystathionine dizwitterion <=> NH4(+) + 2-oxobutanoate + L-cysteine zwitterion | intracellular | 4.4.1.1 | MetaCyc_GH6C_1861_MONOMER | -
aminoacetone:oxygen oxidoreductase(deaminating) | NH4(+) + hydrogen peroxide + methylglyoxal <=> ammonioacetone + H2O + dioxygen | intracellular | 1.4.3.21, 1.4.3.4 | - | -
L-serine hydro-lyase (adding homocysteine; L-cystathionine-forming) | H2O + L-cystathionine dizwitterion <=> homocysteine zwitterion + L-serine | intracellular | 4.2.1.22 | MetaCyc_GH6C_1861_MONOMER | -
3-Phosphoserine:2-oxoglutarate aminotransferase | 2-oxoglutarate + O-phospho-L-serine <=> 3-phospho-hydroxypyruvate + L-glutamate | intracellular | 2.6.1.52 | Tint_1871 or MetaCyc_GH6C_1899_MONOMER | -

Genes: Tint_0224, Tint_0616, Tint_0736, Tint_1713, MetaCyc_GH6C_224_MONOMER, MetaCyc_GH6C_623_MONOMER, MetaCyc_GH6C_744_MONOMER, MetaCyc_GH6C_1737_MONOMER, Tint_0731, MetaCyc_GH6C_739_MONOMER, Tint_3193, MetaCyc_GH6C_490_MONOMER, Tint_2570, Tint_0427, MetaCyc_GH6C_431_MONOMER, Tint_1871, MetaCyc_GH6C_1899_MONOMER, Tint_1691, MetaCyc_GH6C_1715_MONOMER, Tint_0723, Tint_2573, MetaCyc_GH6C_730_MONOMER, Tint_1987, Tint_2844, MetaCyc_GH6C_2885_MONOMER, MetaCyc_GH6C_2609_MONOMER, Tint_2111, MetaCyc_GH6C_2142_MONOMER, Tint_2328, MetaCyc_GH6C_2363_MONOMER, Tint_2569, MetaCyc_GH6C_2608_MONOMER, Tint_1246, MetaCyc_GH6C_1260_MONOMER, Tint_2571, Tint_2112, MetaCyc_GH6C_2143_MONOMER, Tint_2718, Tint_2855, MetaCyc_GH6C_2896_MONOMER, Tint_0057, Tint_1346, Tint_1808, Tint_2305, Tint_2150, MetaCyc_GH6C_2183_MONOMER, Tint_1388, Tint_2323, Tint_2324, MetaCyc_GH6C_1405_MONOMER, MetaCyc_GH6C_2359_MONOMER, MetaCyc_GH6C_2358_MONOMER, Tint_2807, Tint_2943, Tint_3145, MetaCyc_GH6C_1861_MONOMER, MetaCyc_GH6C_186_MONOMER, MetaCyc_GH6C_1275_MONOMER, MetaCyc_GH6C_1621_MONOMER